Citrate cycle (TCA cycle) - Mycoplasma putrefaciens Mput9231
KEGG pathway mput00020
Organism: Mycoplasma putrefaciens Mput9231 (Prokaryotes > Bacteria > Mycoplasmatota > Mycoplasma)
Projected from a reference pathway through KEGG orthologs, so not all of it need apply to this organism.
Only part of this genome's gene assignments is listed here.
Class: Metabolism > Carbohydrate metabolism

The citrate cycle (TCA cycle, Krebs cycle) is an important aerobic pathway for the final steps of the oxidation of carbohydrates and fatty acids. The cycle starts with acetyl-CoA, the activated form of acetate, derived from glycolysis and pyruvate oxidation for carbohydrates and from beta oxidation of fatty acids. The two-carbon acetyl group in acetyl-CoA is transferred to the four-carbon compound of oxaloacetate to form the six-carbon compound of citrate. In a series of reactions two carbons in citrate are oxidized to CO2 and the reaction pathway supplies NADH for use in the oxidative phosphorylation and other metabolic processes. The pathway also supplies important precursor metabolites including 2-oxoglutarate. At the end of the cycle the remaining four-carbon part is transformed back to oxaloacetate. According to the genome sequence data, many organisms seem to lack genes for the full cycle, but contain genes for specific segments.

## Reactions
- Enzyme N6-(dihydrolipoyl)lysine <=> Enzyme N6-(lipoyl)lysine. Enzyme N6-(dihydrolipoyl)lysine + NAD+ <=> Enzyme N6-(lipoyl)lysine + NADH + H+ (R07618, EC 1.8.1.4). Catalysed by dihydrolipoyl dehydrogenase: pdhD-1 (MPUT9231_1570), pdhD-2 (MPUT9231_1650).
- Pyruvate + Thiamin diphosphate => 2-(alpha-Hydroxyethyl)thiamine diphosphate. Pyruvate + Thiamin diphosphate <=> 2-(alpha-Hydroxyethyl)thiamine diphosphate + CO2 (R00014, EC 1.2.4.1). Catalysed by pyruvate dehydrogenase E1 component subunit alpha: pdhA (MPUT9231_1620); pyruvate dehydrogenase E1 component subunit beta: pdhB (MPUT9231_1630).
- 2-(alpha-Hydroxyethyl)thiamine diphosphate + Enzyme N6-(lipoyl)lysine <=> [Dihydrolipoyllysine-residue acetyltransferase] S-acetyldihydrolipoyllysine + Thiamin diphosphate (R03270, EC 1.2.4.1). Catalysed by pyruvate dehydrogenase E1 component subunit alpha: pdhA; pyruvate dehydrogenase E1 component subunit beta: pdhB.
